# Cardiolipin Biosynthesis CL(20:5(5Z,8Z,11Z,14Z,17Z)/16:1(9Z)/22:5(4Z,7Z,10Z,13Z,16Z)/22:5(7Z,10Z,13Z,16Z,19Z)) (SMP0236720)

Organism: Homo sapiens
Category: Metabolite Pathway / Metabolic

## Description
Cardiolipin (CL) is an important component of the inner mitochondrial membrane where it constitutes about 20% of the total lipid composition. It is essential for the optimal function of numerous enzymes that are involved in mitochondrial energy metabolism (Wikipedia). Cardiolipin biosynthesis occurs mainly in the mitochondria, but there also exists an alternative synthesis route for CDP-diacylglycerol that takes place in the endoplasmic reticulum. This second route may supplement this pathway. All membrane-localized enzymes are coloured dark green in the image. First, dihydroxyacetone phosphate (or glycerone phosphate) from glycolysis is used by the cytosolic enzyme glycerol-3-phosphate dehydrogenase [NAD(+)] to synthesize sn-glycerol 3-phosphate. Second, the mitochondrial outer membrane enzyme glycerol-3-phosphate acyltransferase esterifies an acyl-group to the sn-1 position of sn-glycerol 3-phosphate to form 1-acyl-sn-glycerol 3-phosphate (lysophosphatidic acid or LPA). Third, the enzyme 1-acyl-sn-glycerol-3-phosphate acyltransferase converts LPA into phosphatidic acid (PA or 1,2-diacyl-sn-glycerol 3-phosphate) by esterifying an acyl-group to the sn-2 position of the glycerol backbone. PA is then transferred to the inner mitochondrial membrane to continue cardiolipin synthesis. Fourth, magnesium-dependent phosphatidate cytidylyltransferase catalyzes the conversion of PA into CDP-diacylglycerol. Fifth, CDP-diacylglycerol--glycerol-3-phosphate 3-phosphatidyltransferase synthesizes phosphatidylglycerophosphate (PGP). Sixth, phosphatidylglycerophosphatase and protein-tyrosine phosphatase dephosphorylates PGP to form phosphatidylglycerol (PG). Last, cardiolipin synthase catalyzes the synthesis of cardiolipin by transferring a phosphatidyl group from a second CDP-diacylglycerol to PG. It requires a divalent metal cation cofactor.

## Proteins
Glycerol-3-phosphate dehydrogenase [NAD(+)], cytoplasmic (GPD1, P21695); 1-Acyl-sn-glycerol-3-phosphate acyltransferase epsilon (AGPAT5, Q9NUQ2); Phosphatidate cytidylyltransferase 2 (CDS2, O95674); CDP-diacylglycerol--glycerol-3-phosphate 3-phosphatidyltransferase, mitochondrial (PGS1, Q32NB8); Phosphatidylglycerophosphatase and protein-tyrosine phosphatase 1 (PTPMT1, Q8WUK0); Cardiolipin synthase (CRLS1, Q9UJA2); Glycerol-3-phosphate acyltransferase

## Genes in the diagram
GPAM

## Metabolites
CDP-DG(22:5(4Z,7Z,10Z,13Z,16Z)/22:5(7Z,10Z,13Z,16Z,19Z)); Coenzyme A; Cytidine monophosphate; Cytidine triphosphate; Dihydroxyacetone phosphate; Eicosapentaenoyl-CoA; Glycerol 3-phosphate; Hydrogen Ion; LysoPA(20:5(5Z,8Z,11Z,14Z,17Z)/0:0); NAD; NADH; PA(20:5(5Z,8Z,11Z,14Z,17Z)/16:1(9Z)); Palmitoleyl-CoA; PG(16:0/16:0); Phosphate; Pyrophosphate; Water

## Reactions among these elements
1. Dihydroxyacetone phosphate + NADH => Glycerol 3-phosphate + NAD; catalysed by Glycerol-3-phosphate dehydrogenase [NAD(+)], cytoplasmic (GPD1)
2. Eicosapentaenoyl-CoA + Glycerol 3-phosphate => Coenzyme A + LysoPA(20:5(5Z,8Z,11Z,14Z,17Z)/0:0); catalysed by Glycerol-3-phosphate acyltransferase (GPAM)

## References
PMID 16678169, PMID 21173190, PMID 22409430, PMID 18238778, PMID 24549054, PMID 7772607, PMID 14702039, PMID 17974005